1549855.20 (emmamglass/ProbioticsAndWomensHealth), a genome-scale metabolic model of Haematospirillum jordaniae: subsystems with one or two reactions
The model file names no subsystems; reactions are grouped by the subsystem or pathway that their identifiers have in BiGG, VMH, KEGG or MetaCyc, so a group may be only a fragment of its pathway.
Gene identifiers with a prefix, such as hjo:AY555_09300, appear to be sequence matches in KEGG and can belong to other species.

1. 1-deoxy-1-imino-D-erythrose 4-phosphate synthase, EC 2.2.1.1
   ribose-5-phosphate + Aminofructose 6-phosphate ⇌ Iminoerythrose 4-phosphate + Sedoheptulose7-phosphate  (cytosol)
   Genes: hjo:AY555_09300
Subsystem: Biosynthesis of ansamycins

1. Transketolase, Putative, EC 2.2.1.1
   D-fructose-6-phosphate + Glyceraldehyde3-phosphate ⇌ D-Erythrose4-phosphate + D-Xylulose5-phosphate  (cytosol)
   Genes: hjo:AY555_09300
2. Sedoheptulose 1,7-Bisphosphate D-Glyceraldehyde-3-Phosphate-Lyase, EC 4.1.2.-, 4.1.2.13
   Glycerone-phosphate + D-Erythrose4-phosphate ⇌ Sedoheptulose 1,7-bisphosphate  (cytosol)
   Genes: hjo:AY555_09295
Subsystem: Carbon fixation in photosynthetic organisms

1. Atech2, EC 4.2.1.119, 4.2.1.17, 4.2.1.55
   3-Hydroxybutanoyl-CoA ⇌ H2O + Crotonyl-CoA  (cytosol)
   Genes: hjo:AY555_08130 or hjo:AY555_04425 or dex:HWD60_13890
Subsystem: unsaturated, even numbered fatty acid beta-oxidation

1. R06453
   Malonyl-CoA + 6 L-methylmalonyl-CoA + 6 NADPH + 13 H+ → 8,8a-Deoxyoleandolide + H2O + 6 NADP + 7 CoA + 7 CO2  (cytosol)
   Genes: ag:AAF82408
Subsystem: Biosynthesis of 12-, 14- and 16-membered macrolides

1. N-Acetyl-D-galactosaminyl-(N-acetylneuraminyl)-D-galactosyl-D- glucosylceramide N-acetylhexosaminohydrolase, EC 3.2.1.52
   GM2 + H2O ⇌ N-Acetyl-beta-D-galactosamine + GM3  (cytosol)
   Genes: gdj:Gdia_1396
Subsystem: Glycosphingolipid biosynthesis - ganglio series

1. GDPmannose:dolichyl-phosphate O-beta-D-mannosyltransferase, EC 2.4.1.83
   Dolichyl phosphate + H+ + GDP-mannose ⇌ Dolichyl phosphate D-mannose + GDP  (cytosol)
   Genes: nlc:EBAPG3_000915 or aym:YM304_37450 or hjo:AY555_05540
Subsystem: N-Glycan biosynthesis

1. 4-amino-5-aminomethyl-2-methylpyrimidine aminohydrolase, EC 3.5.99.2
   NH3 + Toxopyrimidine → (4-amino-2-methylpyrimidin-5-yl)methanaminium + H2O + H+  (cytosol)
   Genes: hjo:AY555_09670
Subsystem: base-degraded thiamine salvage

1. Udp-N-Acetyl-D-Glucosamine:Undecaprenyl-Phosphate N-Acetyl-D-Glucosamine Phosphotransferase, EC 2.7.8.33
   UDP-N-acetylglucosamine + Undecaprenylphosphate ⇌ Undecaprenyl diphospho N-acetyl-glucosamine + UMP  (cytosol)
   Genes: nmv:NITMOv2_3485
Subsystem: enterobacterial common antigen biosynthesis

1. Glu-Trna(Gln):L-Glutamine Amido-Ligase(Adp-Forming), EC 6.3.5.7
   Glu-tRNA(Gln) + H2O + ATP + L-Glutamine ⇌ Gln-tRNA(Gln) + ADP + Phosphate + L-Glutamate + H+  (cytosol)
   Genes: hjo:AY555_09115 or hjo:AY555_09110 or hjo:AY555_09120
2. Asp-tRNA(Asn):L-glutamine amido-ligase (ADP-forming), EC 6.3.5.6
   Asn-tRNA(Asn) + ADP + Phosphate + L-Glutamate + 2 H+ ⇌ Asp-tRNA(Asn) + H2O + ATP + L-Glutamine  (cytosol)
   Genes: hjo:AY555_09115 or hjo:AY555_09110 or hjo:AY555_09120
Subsystem: Aminoacyl-tRNA biosynthesis

1. 2-Oxoglutarate dehydrogenase complex, EC 1.2.1.M9, 1.2.4.2, 1.8.1.4
   NAD + CoA + 2-Oxoglutarate ⇌ NADH + CO2 + Succinyl-CoA  (cytosol)
   Genes: hjo:AY555_04775 or hjo:AY555_04770 or hjo:AY555_08090 or hjo:AY555_04780
Subsystem: superpathway of cytosolic glycolysis (plants), pyruvate dehydrogenase and TCA cycle

1. octanoyl-[acp]:protein N6-octanoyltransferase, EC 2.3.1.181
   Apoprotein + Octanoyl-ACP ⇌ Protein N6-(octanoyl)lysine + H+ + ACP  (cytosol)
   Genes: pcre:NCTC12858_00622 or hjo:AY555_00785
Subsystem: Lipoic acid metabolism

1. Pyruvate Dehydrogenase, EC 1.2.1.-, 1.2.1.M10, 1.2.4.1
   NAD + CoA + Pyruvate ⇌ Acetyl-CoA + NADH + CO2  (cytosol)
   Genes: hjo:AY555_08075 or hjo:AY555_08090 or hjo:AY555_08085 or por:APT59_12140 or hjo:AY555_08080 or hjo:AY555_04780
Subsystem: pyruvate fermentation to acetate and lactate I

1. R05506, EC 2.3.1.-, 2.3.1.16
   Benzoyl acetyl-CoA + CoA ⇌ Benzoyl-CoA + Acetyl-CoA  (cytosol)
   Genes: hjo:AY555_07145
Subsystem: Ethylbenzene degradation

1. phenylacrylic acid decarboxylase, EC 4.1.1.-
   4-Coumarate + H+ → 4-Vinylphenol + CO2  (cytosol)
   Genes: hjo:AY555_07690
2. rxn02415, EC 4.1.1.-
   Caffeate + H+ → 3,4-Dihydroxystyrene + CO2  (cytosol)
   Genes: hjo:AY555_07690
Subsystem: Phenylpropanoid biosynthesis

1. 4-Hydroxybenzoate Carboxy-Lyase (Phenol-Forming), EC 4.1.1.61
   4-Hydroxybenzoate + H+ → Phenol + CO2  (cytosol)
   Genes: hjo:AY555_07690
2. Acylamide aminohydrolase, EC 3.5.1.4
   Benzamide + H2O → Benzoate + NH3  (cytosol)
   Genes: lagg:B0E33_10030
Subsystem: Aminobenzoate degradation

1. 4-epimerase, EC 5.1.3.2
   UDP-glucose ⇌ UDP-galactose  (cytosol)
   Genes: cwo:Cwoe_5134 or shf:CEQ32_00540
2. ATP:D-tagatose-6-phosphate 1-phosphotransferase, EC 2.7.1.11, 2.7.1.144, 2.7.1.56
   D-Tagatose 6-phosphate + ATP ⇌ D-Tagatose 1,6-biphosphate + ADP + H+  (cytosol)
   Genes: hjo:AY555_07685
Subsystem: Galactose metabolism

1. (5-Glutamyl)-peptide:amino-acid 5-glutamyltransferase, EC 2.3.2.2
   L-3-Cyanoalanine + L-Glutamate ⇌ gamma-Glutamyl-beta-cyanoalanine + H2O  (cytosol)
   Genes: hjo:AY555_06175
Subsystem: Cyanoamino acid metabolism

1. 1D-myo-Inositol 1-phosphate phosphohydrolase, EC 3.1.3.25
   Inositol 1-phosphate + H2O → L-Inositol + Phosphate  (cytosol)
   Genes: hjo:AY555_07410 or rru:Rru_A1687
2. 1D-myo-Inositol 4-phosphate phosphohydrolase, EC 3.1.3.25
   Inositol 4-phosphate + H2O → Phosphate + L-Inositol  (cytosol)
   Genes: hjo:AY555_07410 or rru:Rru_A1687
Subsystem: Inositol phosphate metabolism

1. squalene mutase (cyclizing), EC 4.2.1.129
   Supraene + H2O → 22-Hopanol  (cytosol)
   Genes: mtun:MTUNDRAET4_2106
2. squalene mutase (cyclizing), EC 5.4.99.17
   Supraene → Diploptene  (cytosol)
   Genes: mtun:MTUNDRAET4_2106
Subsystem: Sesquiterpenoid and triterpenoid biosynthesis

1. Sn-Glycerol-3-Phosphate Phosphohydrolase, EC 3.1.3.21
   Glycerol-3-phosphate + H2O → Glycerol + Phosphate  (cytosol)
   Genes: orn:DV701_01810
2. Monoacylglycerol Acylhydrolase, EC 3.1.1.23, 3.1.1.79
   Glyceride + H2O ⇌ Carboxylic acid + H+ + Glycerol  (cytosol)
   Genes: hjo:AY555_02490
Subsystem: Glycerolipid metabolism

1. 4-Hydroxy-2-Oxo-Heptandioate Succinate Semialdehyde-Lyase (Pyruvate-Forming), EC 4.1.2.-, 4.1.2.52
   4-Hydroxy-2-ketopimelate ⇌ Pyruvate + 4-Oxobutanoate  (cytosol)
   Genes: bov:BOV_0835
Subsystem: 4-hydroxyphenylacetate degradation

1. 4-Glutathionyl Cyclophosphamide Hydrolase, EC 2.5.1.18
   Aldophosphamide + GSH ⇌ 4-Glutathionyl cyclophosphamide + H2O  (cytosol)
   Genes: hjo:AY555_03180 or syr:SynRCC307_0797
Subsystem: Drug metabolism - cytochrome P450

1. Itaconate--CoA ligase (ADP-forming), EC 6.2.1.5
   Itaconate + ATP + CoA ⇌ Itaconyl-CoA + ADP + Phosphate  (cytosol)
   Genes: hjo:AY555_04765 or hjo:AY555_04760
Subsystem: C5-Branched dibasic acid metabolism

1. 3-Hydroxybutanoate:Nad+ Oxidoreductase, Glyoxysome, EC 1.1.1.30
   (R)-3-Hydroxybutanoate + NAD ⇌ NADH + H+ + Acetoacetate  (cytosol)
   Genes: hjo:AY555_09005
Subsystem: Synthesis and degradation of ketone bodies

1. R07385, EC 3.1.4.4
   Plasmenylethanolamine + H2O ⇌ Aminoethanol + 2-Acyl-1-(1-alkenyl)-sn-glycero-3-phosphate + H+  (cytosol)
   Genes: tee:Tel_01060
Subsystem: Ether lipid metabolism

1. Carbonic acid hydro-lyase, EC 4.2.1.1
   H+ + H2CO3 ⇌ H2O + CO2  (cytosol)
   Genes: hjo:AY555_00760 or asip:AQUSIP_11000
Subsystem: cyanate degradation

1. Cmp-3-Deoxy-D-Manno-Oct-2-Ulosonate:(Kdo)2-Lipid Iva 3-Deoxy-D-Manno-Oct-2-Ulosonate Transferase [(2->8) Glycosidic Bond-Forming], EC 2.4.99.14
   CMP-KDO + kdo2-lipid iva ⇌ Kdo3-lipid IVA + CMP + H+  (cytosol)
   Genes: gdj:Gdia_3122 or hjo:AY555_01825 or hor:Hore_18890
Subsystem: Kdo transfer to lipid IVA III (Chlamydia)

1. ATP:molybdopterin adenylyltransferase, EC 2.7.7.75
   Molybdopterin + ATP ⇌ 5'-O-{[({[(5aR,8R,9aR)-2-amino-4-oxo-6-sulfanyl-7-sulfido-3,5,5a,8,9a,10-hexahydro-4H-pyrano[3,2-g]pteridin-8-yl]methoxy}phosphinato)oxy]phosphinato}adenosine + PPi  (cytosol)
   Genes: bbay:A4V04_07180 or rpne:NCTC8284_03738
2. Adenylyl-Molybdopterin:Molybdate Molybdate Transferase (Amp-Forming), EC 2.10.1.1
   Molybdate + H+ + 5'-O-{[({[(5aR,8R,9aR)-2-amino-4-oxo-6-sulfanyl-7-sulfido-3,5,5a,8,9a,10-hexahydro-4H-pyrano[3,2-g]pteridin-8-yl]methoxy}phosphinato)oxy]phosphinato}adenosine ⇌ Mo-molybdopterin + H2O + AMP  (cytosol)
   Genes: lxl:KDY119_02433 or iva:Isova_2221 or aai:AARI_04680
Subsystem: molybdenum cofactor biosynthesis

1. Propionate--Coa Ligase, EC 6.2.1.1, 6.2.1.17
   ATP + CoA + Propionate → PPi + AMP + H+ + Propionyl-CoA  (cytosol)
   Genes: rlt:Rleg2_3922 or hjo:AY555_03205
Subsystem: beta-alanine biosynthesis II

1. Acrylamidase, EC 3.5.1.4
   Acrylamide + H2O → Acrylate + NH3  (cytosol)
   Genes: lagg:B0E33_10030
Subsystem: Styrene degradation

1. epsilon-Caprolactone lactonohydrolase, EC 3.1.1.-, 3.1.1.17
   2-Oxepanone + H2O → 6-Hydroxyhexanoate + H+  (cytosol)
   Genes: psl:Psta_4204
Subsystem: Caprolactam degradation

1. R06113, EC 3.2.1.122, 3.2.1.93
   H2O + Trehalose 6-phosphate ⇌ beta-D-Glucose + beta-D-Glucose 6-phosphate  (cytosol)
   Genes: elp:P12B_c3817
Subsystem: trehalose degradation I (low osmolarity)

1. 5-fluoromuconolactone lactonohydrolase, EC 3.1.1.45
   5-Fluoromuconolactone + H2O ⇌ F- + 2 H+ + Maleylacetate  (cytosol)
   Genes: xba:C7S18_18470
2. 4-fluoromuconolactone lactonohydrolase, EC 3.1.1.45
   4-Fluoromuconolactone + H2O ⇌ 2 H+ + F- + Maleylacetate  (cytosol)
   Genes: xba:C7S18_18470
Subsystem: Fluorobenzoate degradation

1. Dienelactone Hydrolase, EC 3.1.1.45
   2-Chloro-5-methyl-cis-dienelactone + H2O ⇌ 2-Chloro-5-methylmaleylacetate + H+  (cytosol)
   Genes: xba:C7S18_18470
2. Dienelactone Hydrolase, EC 3.1.1.45
   3-Chloro-2-methylmaleylacetate + H+ → 3-Chloro-2-methyldienelactone + H2O  (cytosol)
   Genes: xba:C7S18_18470
Subsystem: Toluene degradation

1. O3-Acetyl-L-serine acetate-lyase (adding hydrogen sulfide), EC 2.5.1.47
   O-Acetyl-L-serine + Selenide ⇌ Acetate + Selenocysteine  (cytosol)
   Genes: hjo:AY555_04080 or pfla:Pflav_073950
Subsystem: superpathway of seleno-compound metabolism

1. D-Arabinose-5-Phosphate Aldose-Ketose-Isomerase, EC 5.3.1.13
   D-Ribulose5-phosphate ⇌ D-Arabinose5-phosphate  (cytosol)
   Genes: hjo:AY555_03065 or dsf:UWK_01639
Subsystem: superpathway of (Kdo)2-lipid A biosynthesis

1. S-sulfanylglutathione:oxygen oxidoreductase, EC 1.13.11.18
   S-Sulfanylglutathione + H2O + O2 → GSH + H+ + Sulfite  (cytosol)
   Genes: pstg:E8M01_16615
Subsystem: sulfide oxidation III (persulfide dioxygenase)

1. Glutathione: 15-HPETE oxidoreductase, EC 1.11.1.9
   15(S)-HPETE + 2 GSH → 15(S)-HETE + H2O + Oxidized glutathione  (cytosol)
   Genes: hjo:AY555_11230
2. Glutathione: 5-HPETE oxidoreductase, EC 1.11.1.9
   5(S)-HPETE + 2 GSH → 5-HETE + H2O + Oxidized glutathione  (cytosol)
   Genes: hjo:AY555_11230
Subsystem: Arachidonic acid metabolism

1. Phosphoenolpyruvate:glycerone phosphotransferase, EC 2.7.1.121
   Glycerone + Phosphoenolpyruvate → Pyruvate + Glycerone-phosphate  (cytosol)
   Genes: plap:EAO79_14435
Subsystem: glycerol degradation V

1. Putrescine:putrescine 4-aminobutyltransferase (ammonia-forming), EC 2.5.1.44
   2 Putrescine ⇌ Homospermidine + NH3  (cytosol)
   Genes: hjo:AY555_07295
Subsystem: Tropane, piperidine and pyridine alkaloid biosynthesis

1. L-Isoleucine:NAD+ oxidoreductase(deaminating), EC 1.4.1.9
   L-Isoleucine + H2O + NAD ⇌ 3MOP + NADH + NH3 + H+  (cytosol)
   Genes: hjo:AY555_04735
Subsystem: Valine, leucine and isoleucine biosynthesis

1. dTDP-4-amino-4,6-dideoxy-D-glucose:2-oxoglutarate aminotransferase, EC 2.6.1.33
   dTDP-4-amino-4,6-dideoxy-D-glucose + 2-Oxoglutarate ⇌ L-Glutamate + dTDP-4-oxo-6-deoxy-D-glucose  (cytosol)
   Genes: she:Shewmr4_1321
Subsystem: Polyketide sugar unit biosynthesis

1. Sulfatide sulfohydrolase, EC 3.1.6.1, 3.1.6.8
   Sulfatide + H2O ⇌ Cerebroside + Sulfate + H+  (cytosol)
   Genes: vir:X953_15095
Subsystem: Sphingolipid metabolism

1. Estrone 3-sulfate sulfohydrolase, EC 3.1.6.1, 3.1.6.2
   Estrone 3-sulfate + H2O → Estrone + Sulfate + H+  (cytosol)
   Genes: vir:X953_15095
Subsystem: Steroid hormone biosynthesis

1. (S)-3-Hydroxybutanoyl-CoA:NADP+ oxidoreductase, EC 1.1.1.157, 1.1.1.36
   3-Hydroxybutanoyl-CoA + NADP ⇌ NADPH + H+ + Acetoacetyl-CoA  (cytosol)
   Genes: hjo:AY555_03545
Subsystem: acetyl-CoA fermentation to butanoate II

1. D-Arginine:2-oxoglutarate aminotransferase, EC 2.6.1.21
   D-Arginine + 2-Oxo acid ⇌ 2-Oxo-5-guanidinopentanoate + D-Amino acid  (cytosol)
   Genes: shum:STHU_25910
2. D-Ornithine:2-oxoglutarate aminotransferase, EC 2.6.1.21
   D-Ornithine + 2-Oxo acid ⇌ 2-Oxo-5-aminovalerate + D-Amino acid  (cytosol)
   Genes: shum:STHU_25910
Subsystem: D-Arginine and D-ornithine metabolism

1. 3-Hydroxy-9,10-Secoandrosta-1,3,5(10)-Triene-9,17-Dione,Fmnh2:Oxygen Oxidoreductase, EC 1.14.14.12
   3-HSA + O2 + FMNH2 → 3,4-Dihydroxy-9,10-secoandrosta-1,3,5(10)-triene-9,17-dione + H2O + FMN  (cytosol)
   Genes: sch:Sphch_3246
Subsystem: Steroid degradation

1. (-)-Beta-Phellandrene Synthase, EC 4.2.3.52
   Geranyldiphosphate → (-)-beta-Phellandrene + PPi + H+  (cytosol)
Subsystem: oleoresin monoterpene volatiles biosynthesis

1. Udp-N-Acetyl-D-Mannosamine:N-Acetyl-Beta-D-Glucosaminyldiphosphoundecaprenol Beta-1,4-N-Acetylmannosaminyltransferase, EC 2.4.1.187
   Undecaprenyl diphospho N-acetyl-glucosamine + UDP-N-acetyl-D-mannosamine ⇌ N-Acetyl-beta-D-mannosaminyl-1,4-N-acetyl-D- glucosaminyldiphosphoundecaprenol + UDP  (cytosol)
Subsystem: poly(ribitol phosphate) wall teichoic acid biosynthesis I (B. subtilis)

1. rxn41427_c, EC 2.8.1.m
   2 Reduced-ferredoxins + 3 H+ + H2S + L-Aspartate4-semialdehyde ⇌ 2 Oxidized-ferredoxins + H2O + Homocysteine  (cytosol)
Subsystem: L-methionine biosynthesis IV (archaea)

1. MALONYL-ACPDECARBOX-RXN, EC 2.3.1.-, 2.3.1.41, 4.1.1.-
   Malonyl-acyl-carrierprotein- ⇌ CO2 + Acetyl-ACP  (cytosol)
Subsystem: superpathway of fatty acid biosynthesis initiation (E. coli)

1. Trans-Rxn0-239.Cp
   Nitrite [extracellular] + Nitrate [extracellular] ⇌ Nitrate [cytosol] + Nitrite [cytosol]
Subsystem: nitrate reduction I (denitrification)

1. RXN-9458.ce
   2 Fe2+ [extracellular] ⇌ 2 Fe2+ [cytosol]
Subsystem: iron reduction and absorption

1. rxn41988_c
   CoA + 3MOP + 2 Oxidized-ferredoxins ⇌ 2-Methylbutyryl-CoA + CO2 + H+ + 2 Reduced-ferredoxins  (cytosol)
Subsystem: L-isoleucine biosynthesis V

1. L-Aspartate-4-Semialdehyde Hydro-Lyase (Adding Pyruvate And Cyclizing), EC 4.2.1.52
   Pyruvate + L-Aspartate4-semialdehyde → Dihydrodipicolinate + 2 H2O + H+  (cytosol)
Subsystem: L-lysine biosynthesis I

1. Farnesyl Diphosphate:Isopentenyl Diphosphate Farnesyl Cistransferase, EC 2.5.1.-
   Isopentenyldiphosphate + Farnesyldiphosphate → trans,trans,cis-Geranylgeranyl diphosphate + PPi + H+  (cytosol)
Subsystem: rubber biosynthesis

1. Ferredoxin-Nitrite Reductase, EC 1.7.7.1
   2 H2O + NH3 + 6 Oxidized-ferredoxins ⇌ 7 H+ + Nitrite + 6 Reduced-ferredoxins  (cytosol)
Subsystem: nitrate reduction II (assimilatory)

1. R09996
   2 NO ⇌ O2 + N2  (cytosol)
Subsystem: nitrite-dependent anaerobic methane oxidation